Pathway: Riboflavin metabolism - Aeromonas sp. ASNIH3
KEGG pathway aea00740
Organism: Aeromonas sp. ASNIH3 (Prokaryotes > Bacteria > other Gammaproteobacteria > Aeromonas)
The steps and any description are KEGG's general ones. This genome's genes are matched to them by orthology.
Class: Metabolism > Metabolism of cofactors and vitamins

Riboflavin biosynthesis, plants and bacteria, GTP => riboflavin/FMN/FAD (module M00125, complete in this genome)
1. GTP => 2,5-Diamino-6-(5-phospho-D-ribosylamino)pyrimidin-4(3H)-one. GTP + 4 H2O <=> Formate + 2,5-Diamino-6-(5-phospho-D-ribosylamino)pyrimidin-4(3H)-one + 2 Orthophosphate (R00425, EC 3.5.4.25). Catalysed by GTP cyclohydrolase II: ribA (C2U39_12410); 3,4-dihydroxy 2-butanone 4-phosphate synthase / GTP cyclohydrolase II: ribB (C2U39_05210).
2. 2,5-Diamino-6-(5-phospho-D-ribosylamino)pyrimidin-4(3H)-one => 5-Amino-6-(5'-phosphoribosylamino)uracil. 2,5-Diamino-6-(5-phospho-D-ribosylamino)pyrimidin-4(3H)-one + H2O <=> 5-Amino-6-(5'-phosphoribosylamino)uracil + Ammonia (R03459, EC 3.5.4.26). Catalysed by diaminohydroxyphosphoribosylaminopyrimidine deaminase / 5-amino-6-(5-phosphoribosylamino)uracil reductase: C2U39_05200.
3. 5-Amino-6-(5'-phosphoribosylamino)uracil => 5-Amino-6-(5'-phospho-D-ribitylamino)uracil. 5-Amino-6-(5'-phospho-D-ribitylamino)uracil + NADP+ <=> 5-Amino-6-(5'-phosphoribosylamino)uracil + NADPH + H+ (R03458, EC 1.1.1.193). Catalysed by diaminohydroxyphosphoribosylaminopyrimidine deaminase / 5-amino-6-(5-phosphoribosylamino)uracil reductase: C2U39_05200.
4. 5-Amino-6-(5'-phospho-D-ribitylamino)uracil => 5-Amino-6-(1-D-ribitylamino)uracil. 5-Amino-6-(5'-phospho-D-ribitylamino)uracil + H2O <=> 5-Amino-6-(1-D-ribitylamino)uracil + Orthophosphate (R07280, EC 3.1.3.104). Catalysed by FMN hydrolase / 5-amino-6-(5-phospho-D-ribitylamino)uracil phosphatase: C2U39_01565.
5. New starting compound: D-Ribulose 5-phosphate => L-3,4-Dihydroxybutan-2-one 4-phosphate. D-Ribulose 5-phosphate <=> L-3,4-Dihydroxybutan-2-one 4-phosphate + Formate (R07281, EC 4.1.99.12). Catalysed by 3,4-dihydroxy 2-butanone 4-phosphate synthase: ribB (C2U39_15965); 3,4-dihydroxy 2-butanone 4-phosphate synthase / GTP cyclohydrolase II: ribB.
6. 5-Amino-6-(1-D-ribitylamino)uracil + L-3,4-Dihydroxybutan-2-one 4-phosphate => 6,7-Dimethyl-8-(D-ribityl)lumazine. 5-Amino-6-(1-D-ribitylamino)uracil + L-3,4-Dihydroxybutan-2-one 4-phosphate <=> 6,7-Dimethyl-8-(D-ribityl)lumazine + 2 H2O + Orthophosphate (R04457, EC 2.5.1.78). Catalysed by 6,7-dimethyl-8-ribityllumazine synthase: C2U39_05215.
7. 6,7-Dimethyl-8-(D-ribityl)lumazine => Riboflavin. 2 6,7-Dimethyl-8-(D-ribityl)lumazine <=> Riboflavin + 5-Amino-6-(1-D-ribitylamino)uracil (R00066, EC 2.5.1.9). Catalysed by riboflavin synthase: C2U39_05205, C2U39_10140.
8. Riboflavin => FMN. ATP + Riboflavin <=> ADP + FMN (R00549, EC 2.7.1.26). Catalysed by riboflavin kinase / FMN adenylyltransferase: C2U39_19170.
9. FMN => FAD. ATP + FMN <=> Diphosphate + FAD (R00161, EC 2.7.7.2). Catalysed by riboflavin kinase / FMN adenylyltransferase: C2U39_19170.

Further reactions
- FMN => Riboflavin. FMN + H2O <=> Riboflavin + Orthophosphate (R00548, EC 3.1.3.102). Catalysed by FMN hydrolase / 5-amino-6-(5-phospho-D-ribitylamino)uracil phosphatase: C2U39_01565.
- Riboflavin => Reduced riboflavin. Reduced riboflavin + NADP+ <=> Riboflavin + NADPH + H+ (R05707, EC 1.5.1.41). Catalysed by NAD(P)H-flavin reductase: C2U39_21645.
- FMN => Reduced FMN. Reduced FMN + NAD+ <=> FMN + NADH + H+ (R05705, EC 1.5.1.41). Catalysed by NAD(P)H-flavin reductase: C2U39_21645.
- Dimethylallyl phosphate + Reduced FMN => Prenylated FMNH2. Dimethylallyl phosphate + Reduced FMN <=> Prenylated FMNH2 + Orthophosphate (R11225, EC 2.5.1.129). Catalysed by flavin prenyltransferase: C2U39_04015.
- FMN => Reduced FMN. Reduced FMN + NADP+ <=> FMN + NADPH + H+ (R05706, EC 1.5.1.38). Catalysed by FMN reductase (NADPH): C2U39_12435.
- Riboflavin => Reduced riboflavin. Reduced riboflavin + NAD+ <=> Riboflavin + NADH + H+ (R09750, EC 1.5.1.41). Catalysed by NAD(P)H-flavin reductase: C2U39_21645.
- Dimethylallyl diphosphate => Dimethylallyl phosphate. Dimethylallyl diphosphate + H2O <=> Dimethylallyl phosphate + Orthophosphate (R12896, EC 3.6.1.-). Catalysed by ADP-ribose diphosphatase: C2U39_01900; phosphatase NudJ: C2U39_15090.

Modules complete in this genome
- Riboflavin biosynthesis, plants and bacteria, GTP => riboflavin/FMN/FAD (M00125)
